Benzoate degradation - Paenarthrobacter sp. YJN-D
KEGG pathway payn00362
Organism: Paenarthrobacter sp. YJN-D (Prokaryotes > Bacteria > Actinomycetota > Paenarthrobacter)
The steps and any description are KEGG's general ones. This genome's genes are matched to them by orthology.
Only part of this genome's gene assignments is listed here.
Class: Metabolism > Xenobiotics biodegradation and metabolism

[Reactions]
  2-Oxo-2,3-dihydrofuran-5-acetate => 3-Oxoadipate. 2-Oxo-2,3-dihydrofuran-5-acetate + H2O <=> 3-Oxoadipate (R02991, EC 3.1.1.24). Catalysed by 3-oxoadipate enol-lactonase: HMI60_19435.
  4-Oxocyclohexanecarboxylate => 4-Oxocyclohex-2-ene-1-carboxylate. 4-Oxocyclohexanecarboxylate + Oxygen <=> 4-Oxocyclohex-2-ene-1-carboxylate + Hydrogen peroxide (R13285, EC 1.17.3.5). Catalysed by 4-oxocyclohexanecarboxylate 2-dehydrogenase: HMI60_02675.
  Catechol => 2-Hydroxymuconate semialdehyde. Catechol + Oxygen <=> 2-Hydroxymuconate semialdehyde (R00816, EC 1.13.11.2). Catalysed by catechol 2,3-dioxygenase: HMI60_04700.
  3-Oxoadipate => 3-Oxoadipyl-CoA. Succinyl-CoA + 3-Oxoadipate <=> Succinate + 3-Oxoadipyl-CoA (R02990, EC 2.8.3.6). Catalysed by 3-oxoadipate CoA-transferase, alpha subunit: HMI60_19420; 3-oxoadipate CoA-transferase, beta subunit: HMI60_19415.
  3-Oxoadipyl-CoA => Succinyl-CoA + Acetyl-CoA. Succinyl-CoA + Acetyl-CoA <=> CoA + 3-Oxoadipyl-CoA (R00829, EC 2.3.1.16). Catalysed by acetyl-CoA acyltransferase: HMI60_01595.
  3,4-Dihydroxybenzoate => 3-Carboxy-cis,cis-muconate. 3,4-Dihydroxybenzoate + Oxygen <=> 3-Carboxy-cis,cis-muconate (R01631, EC 1.13.11.3). Catalysed by protocatechuate 3,4-dioxygenase, alpha subunit: pcaG (HMI60_19445); protocatechuate 3,4-dioxygenase, beta subunit: pcaH (HMI60_19450).
  3-Carboxy-cis,cis-muconate => 2-Carboxy-2,5-dihydro-5-oxofuran-2-acetate. 2-Carboxy-2,5-dihydro-5-oxofuran-2-acetate <=> 3-Carboxy-cis,cis-muconate (R03307, EC 5.5.1.2). Catalysed by 3-carboxy-cis,cis-muconate cycloisomerase: HMI60_19440.
  2-Carboxy-2,5-dihydro-5-oxofuran-2-acetate <=> 2-Oxo-2,3-dihydrofuran-5-acetate. 2-Carboxy-2,5-dihydro-5-oxofuran-2-acetate <=> 2-Oxo-2,3-dihydrofuran-5-acetate + CO2 (R03470, EC 4.1.1.44). Catalysed by 4-carboxymuconolactone decarboxylase: pcaC (HMI60_19430).
  Parapyruvate => Pyruvate. Parapyruvate <=> 2 Pyruvate (R00008, EC 4.1.3.17). Catalysed by 4-hydroxy-4-methyl-2-oxoglutarate aldolase: HMI60_18940.
  4-Hydroxybenzoate <=> 3,4-Dihydroxybenzoate. 4-Hydroxybenzoate + Oxygen + NADPH + H+ <=> 3,4-Dihydroxybenzoate + NADP+ + H2O (R01298, EC 1.14.13.2). Catalysed by p-hydroxybenzoate 3-monooxygenase: HMI60_19145.
  3-Oxopimeloyl-CoA => Glutaryl-CoA. 3-Oxopimeloyl-CoA + CoA <=> Glutaryl-CoA + Acetyl-CoA (R05586, EC 2.3.1.16). Catalysed by acetyl-CoA acyltransferase: HMI60_01595.
  Glutaryl-CoA => Crotonoyl-CoA. Glutaryl-CoA + Electron-transferring flavoprotein <=> Crotonoyl-CoA + Reduced electron-transferring flavoprotein + CO2 (R02488, EC 1.3.8.6). Catalysed by glutaryl-CoA dehydrogenase: HMI60_06475, HMI60_07565, HMI60_08610, HMI60_11280, HMI60_14695.
  Crotonoyl-CoA => (S)-3-Hydroxybutanoyl-CoA. (S)-3-Hydroxybutanoyl-CoA <=> Crotonoyl-CoA + H2O (R03026, EC 4.2.1.17). Catalysed by enoyl-CoA hydratase: HMI60_06450.
  (S)-3-Hydroxybutanoyl-CoA => Acetoacetyl-CoA. (S)-3-Hydroxybutanoyl-CoA + NADP+ <=> Acetoacetyl-CoA + NADPH + H+ (R01976, EC 1.1.1.157). Catalysed by 3-hydroxybutyryl-CoA dehydrogenase: HMI60_09445, HMI60_15685.
  Acetoacetyl-CoA => Acetyl-CoA. 2 Acetyl-CoA <=> CoA + Acetoacetyl-CoA (R00238, EC 2.3.1.16, 2.3.1.9). Catalysed by acetyl-CoA C-acetyltransferase: HMI60_02990, HMI60_03150, HMI60_06280, HMI60_10260, HMI60_14350; acetyl-CoA acyltransferase: HMI60_01595.
  4-Carboxy-4-hydroxy-2-oxoadipate <=> Oxaloacetate + Pyruvate (R00350, EC 4.1.3.17). Catalysed by 4-hydroxy-4-methyl-2-oxoglutarate aldolase: HMI60_18940.
  3-Sulfocatechol => 2-Hydroxymuconate. 3-Sulfocatechol + Oxygen + H2O <=> 2-Hydroxymuconate + Sulfite (R07795, EC 1.13.11.2). Catalysed by catechol 2,3-dioxygenase: HMI60_04700.
